AGORA2 Klebsiella pneumoniae ATCC 25955: Transport, periplasmatic (part 1 of 3)
Organism: Klebsiella pneumoniae ATCC 25955
475 reactions.
Reactions are grouped by the subsystem they have in other AGORA2 strains.

1. (S)-propane-1,2-diol diffusion extracellular to periplasm (12PPD_Stex)
   (S)-propane-1,2-diol [extracellular] <-> (S)-propane-1,2-diol [periplasm]

2. S-Propane-1,2-diol facilitated transport, periplasmatic (12PPDtpp)
   (S)-propane-1,2-diol [periplasm] <-> (S)-propane-1,2-diol [cytoplasm]

3. Propane-1,3-diol diffusion extracellular to periplasm (13PPDtex)
   Propane-1,3-diol [extracellular] <-> Propane-1,3-diol [periplasm]

4. 1,3-propanediol transporter via diffusion, periplasmatic (13PPDtpp)
   Propane-1,3-diol [periplasm] <-> Propane-1,3-diol [cytoplasm]

5. 1,5-Diaminopentane diffusion extracellular to periplasm (15DAPtex)
   1,5-Diaminopentane [extracellular] <-> 1,5-Diaminopentane [periplasm]

6. Lysine/Cadaverine antiporter, periplasmatic (CADVtpp)
   1,5-Diaminopentane [cytoplasm] + proton [periplasm] + L-lysine [periplasm] <-> 1,5-Diaminopentane [periplasm] + proton [cytoplasm] + L-lysine [cytoplasm]

7. L-lysine reversible transport via proton symport, periplasmatic (LYSt2rpp)
   proton [periplasm] + L-lysine [periplasm] <-> proton [cytoplasm] + L-lysine [cytoplasm]

8. L-lysine transport out via proton antiport (cytoplasm to extracellular), periplasmatic (LYSt3pp)
   proton [periplasm] + L-lysine [cytoplasm] -> proton [cytoplasm] + L-lysine [periplasm]

9. L-lysine diffusion extracellular to periplasm (LYS_Ltex)
   L-lysine [extracellular] <-> L-lysine [periplasm]

10. L-lysine transport via ABC system, periplasmatic (LYSabcpp), EC 3.6.3.21
   ATP [cytoplasm] + Water [cytoplasm] + L-lysine [periplasm] -> ADP [cytoplasm] + proton [cytoplasm] + L-lysine [cytoplasm] + hydrogenphosphate [cytoplasm]

11. 1,5-Diaminopentane (cadaverine) export, periplasmatic (15DAPtpp)
   1,5-Diaminopentane [cytoplasm] -> 1,5-Diaminopentane [periplasm]

12. meso-2,6-Diaminoheptanedioate diffusion extracellular to periplasm (26DAP_Mtex)
   meso-2,6-Diaminoheptanedioate [extracellular] <-> meso-2,6-Diaminoheptanedioate [periplasm]

13. meso-2,6-Diaminoheptanedioate transport via proton symport, reversible, periplasmatic (26DAPt2rpp)
   meso-2,6-Diaminoheptanedioate [periplasm] + proton [periplasm] <-> meso-2,6-Diaminoheptanedioate [cytoplasm] + proton [cytoplasm]

14. 2-Dehydro-3-deoxy-D-gluconate diffusion extracellular to periplasm (2DDGLCNtex)
   2-Dehydro-3-deoxy-D-gluconate [extracellular] <-> 2-Dehydro-3-deoxy-D-gluconate [periplasm]

15. 2-dehydro-3-deoxy-D-gluconate transport via proton symport, reversible, periplasmatic (DDGLCNt2rpp)
   2-Dehydro-3-deoxy-D-gluconate [periplasm] + proton [periplasm] <-> 2-Dehydro-3-deoxy-D-gluconate [cytoplasm] + proton [cytoplasm]

16. 2-Hydroxyphenylacetate diffusion extracellular to periplasm (2HYOXPLACtex)
   2-Hydroxyphenylacetate [extracellular] <-> 2-Hydroxyphenylacetate [periplasm]

17. 2-Hydroxyphenylacetate transport in via proton symport reversible, periplasmatic (2HYOXPLACt2rpp)
   2-Hydroxyphenylacetate [periplasm] + proton [periplasm] <-> 2-Hydroxyphenylacetate [cytoplasm] + proton [cytoplasm]

18. (3,4-dihydroxyphenyl)acetate diffusion extracellular to periplasm (34DHPHAtex)
   (3,4-dihydroxyphenyl)acetate [extracellular] <-> (3,4-dihydroxyphenyl)acetate [periplasm]

19. (3,4-dihydroxyphenyl)acetate transport in via proton symport reversible, periplasmatic (34DHPHAt2rpp)
   (3,4-dihydroxyphenyl)acetate [periplasm] + proton [periplasm] <-> (3,4-dihydroxyphenyl)acetate [cytoplasm] + proton [cytoplasm]

20. 3-Hydroxyphenylacetate diffusion extracellular to periplasm (3HPHACtex)
   3-Hydroxyphenylacetate [extracellular] <-> 3-Hydroxyphenylacetate [periplasm]

21. 3-Hydroxyphenylacetate transport in via proton symport reversible, periplasmatic (33HPHACt2rpp)
   3-Hydroxyphenylacetate [periplasm] + proton [periplasm] <-> 3-Hydroxyphenylacetate [cytoplasm] + proton [cytoplasm]

22. 4-Aminobutanoate diffusion extracellular to periplasm (4ABUTtex)
   4-Aminobutanoate [extracellular] <-> 4-Aminobutanoate [periplasm]

23. Transport of 4-Aminobutyrate  via Proton Symport, Reversible, periplasmatic (ABUTt2rpp)
   4-Aminobutanoate [periplasm] + proton [periplasm] <-> 4-Aminobutanoate [cytoplasm] + proton [cytoplasm]

24. (4-hydroxyphenyl)acetaldehyde diffusion extracellular to periplasm (4HOXPACDtex)
   (4-hydroxyphenyl)acetaldehyde [extracellular] <-> (4-hydroxyphenyl)acetaldehyde [periplasm]

25. (4-hydroxyphenyl)acetaldehyde transport in via proton symport reversible, periplasmatic (4HOXPACDt2rpp)
   (4-hydroxyphenyl)acetaldehyde [periplasm] + proton [periplasm] <-> (4-hydroxyphenyl)acetaldehyde [cytoplasm] + proton [cytoplasm]

26. 5-aminosalicylic acid (Mesalamine) diffusion extracellular to periplasm (5ASAtex)
   5-Aminosalicylic Acid (Mesalamine) [extracellular] <-> 5-Aminosalicylic Acid (Mesalamine) [periplasm]

27. 5-aminosalicylic acid permease, periplasmatic (5ASAppp)
   5-Aminosalicylic Acid (Mesalamine) [periplasm] <-> 5-Aminosalicylic Acid (Mesalamine) [cytoplasm]

28. 5-Fluorouracil diffusion extracellular to periplasm (5FURAtex)
   5-Fluorouracil [extracellular] <-> 5-Fluorouracil [periplasm]

29. 5-Fluorouracil transport via Faciliated Diffusion, periplasmatic (5FURAtpp)
   5-Fluorouracil [periplasm] <-> 5-Fluorouracil [cytoplasm]

30. 7-Aminoclonazepam diffusion extracellular to periplasm (7A_CZPtex)
   7-Aminoclonazepam [extracellular] <-> 7-Aminoclonazepam [periplasm]

31. L-arabinitol diffusion extracellular to periplasm (ABTtex)
   L-arabinitol [extracellular] <-> L-arabinitol [periplasm]

32. L-Arabitol Transport in via Proton Symporter, periplasmatic (ABT_Lt2pp)
   L-arabinitol [periplasm] + proton [periplasm] <-> L-arabinitol [cytoplasm] + proton [cytoplasm]

33. N-Acetyl-5-Aminosalicylic Acid permease, periplasmatic (AC5ASAppp)
   N-Acetyl-5-Aminosalicylic Acid [cytoplasm] <-> N-Acetyl-5-Aminosalicylic Acid [periplasm]

34. N-Acetyl-5-Aminosalicylic Acid diffusion extracellular to periplasm (AC5ASAtex)
   N-Acetyl-5-Aminosalicylic Acid [extracellular] <-> N-Acetyl-5-Aminosalicylic Acid [periplasm]

35. acetaldehyde diffusion extracellular to periplasm (ACALDtex)
   Acetaldehyde [extracellular] <-> Acetaldehyde [periplasm]

36. Acetaldehyde Reversible Transport, periplasmatic (ACALDtpp)
   Acetaldehyde [periplasm] <-> Acetaldehyde [cytoplasm]

37. N-acetyl-D-glucosamine diffusion extracellular to periplasm (ACGAMtex)
   N-acetyl-D-glucosamine [extracellular] <-> N-acetyl-D-glucosamine [periplasm]

38. N-Acetyl-D-glucosamine transport via PEP:Pyr PTS, periplasmatic (ACGAptspp)
   N-acetyl-D-glucosamine [periplasm] + Phosphoenolpyruvate [cytoplasm] -> N-acetyl-D-glucosamine 6-phosphate(2-) [cytoplasm] + Pyruvate [cytoplasm]

39. N-Acetylisoniazid permease, periplasmatic (ACISNZDppp)
   N-Acetylisoniazid [cytoplasm] <-> N-Acetylisoniazid [periplasm]

40. N-Acetylisoniazid diffusion extracellular to periplasm (ACISNZDtex)
   N-Acetylisoniazid [extracellular] <-> N-Acetylisoniazid [periplasm]

41. (R)-Acetoin diffusion extracellular to periplasm (ACTN_Rtex)
   (R)-Acetoin [extracellular] <-> (R)-Acetoin [periplasm]

42. R acetoin diffusion, periplasmatic (ACTNdiffpp)
   (R)-Acetoin [periplasm] <-> (R)-Acetoin [cytoplasm]

43. acetate diffusion extracellular to periplasm (ACtex)
   Acetate [extracellular] <-> Acetate [periplasm]

44. acetate transporter, periplasmatic (ACtrpp)
   Acetate [periplasm] <-> Acetate [cytoplasm]

45. Adenosine diffusion extracellular to periplasm (ADNtex)
   Adenosine [extracellular] <-> Adenosine [periplasm]

46. Adenosine Transport Cnt3, periplasmatic (ADNCNT3tcpp)
   Adenosine [periplasm] + proton [periplasm] <-> Adenosine [cytoplasm] + proton [cytoplasm]

47. Adenosylcobalamin diffusion extracellular to periplasm (ADOCBLtex)
   Adenosylcobalamin [extracellular] <-> Adenosylcobalamin [periplasm]

48. Adenosylcobalamin transport via ABC system, periplasmatic (ADOCBLabcpp)
   Adenosylcobalamin [periplasm] + ATP [cytoplasm] + Water [cytoplasm] -> Adenosylcobalamin [cytoplasm] + ADP [cytoplasm] + proton [cytoplasm] + hydrogenphosphate [cytoplasm]

49. Release of B12 by SIMPle Diffusion, periplasmatic (CBLTDepp)
   Adenosylcobalamin [cytoplasm] -> Adenosylcobalamin [periplasm]

50. 2-Oxoglutarate diffusion extracellular to periplasm (AKGtex)
   2-Oxoglutarate [extracellular] <-> 2-Oxoglutarate [periplasm]

51. 2-oxoglutarate reversible transport via symport, periplasmatic (AKGt2rpp)
   2-Oxoglutarate [periplasm] + proton [periplasm] <-> 2-Oxoglutarate [cytoplasm] + proton [cytoplasm]

52. L-alanyl-L-aspartate diffusion extracellular to periplasm (ALAASPtex)
   L-alanyl-L-aspartate [extracellular] <-> L-alanyl-L-aspartate [periplasm]

53. L-alanyl-L-aspartate transport via ABC system, periplasmatic (ALAASPabcpp)
   L-alanyl-L-aspartate [periplasm] + ATP [cytoplasm] + Water [cytoplasm] -> ADP [cytoplasm] + L-alanyl-L-aspartate [cytoplasm] + proton [cytoplasm] + hydrogenphosphate [cytoplasm]

54. L-alanyl-L-glutamine diffusion extracellular to periplasm (ALAGLNtex)
   L-alanyl-L-glutamine [extracellular] <-> L-alanyl-L-glutamine [periplasm]

55. L-alanyl-L-glutamine transport via ABC system, periplasmatic (ALAGLNabcpp)
   L-alanyl-L-glutamine [periplasm] + ATP [cytoplasm] + Water [cytoplasm] -> ADP [cytoplasm] + L-alanyl-L-glutamine [cytoplasm] + proton [cytoplasm] + hydrogenphosphate [cytoplasm]

56. L-alanyl-L-glutamate diffusion extracellular to periplasm (ALAGLUtex)
   L-alanyl-L-glutamate [extracellular] <-> L-alanyl-L-glutamate [periplasm]

57. L-alanyl-L-glutamate transport via ABC system, periplasmatic (ALAGLUabcpp)
   L-alanyl-L-glutamate [periplasm] + ATP [cytoplasm] + Water [cytoplasm] -> ADP [cytoplasm] + L-alanyl-L-glutamate [cytoplasm] + proton [cytoplasm] + hydrogenphosphate [cytoplasm]

58. L-alanylglycine diffusion extracellular to periplasm (ALAGLYtex)
   L-alanylglycine [extracellular] <-> L-alanylglycine [periplasm]

59. L-alanylglycine transport via ABC system, periplasmatic (ALAGLYabcpp)
   L-alanylglycine [periplasm] + ATP [cytoplasm] + Water [cytoplasm] -> ADP [cytoplasm] + L-alanylglycine [cytoplasm] + proton [cytoplasm] + hydrogenphosphate [cytoplasm]

60. L-alanyl-L-histidine diffusion extracellular to periplasm (ALAHIStex)
   L-alanyl-L-histidine [extracellular] <-> L-alanyl-L-histidine [periplasm]

61. L-alanyl-L-histidine transport via ABC system, periplasmatic (ALAHISabcpp)
   L-alanyl-L-histidine [periplasm] + ATP [cytoplasm] + Water [cytoplasm] -> ADP [cytoplasm] + L-alanyl-L-histidine [cytoplasm] + proton [cytoplasm] + hydrogenphosphate [cytoplasm]

62. L-alanyl-L-leucine diffusion extracellular to periplasm (ALALEUtex)
   L-alanyl-L-leucine [extracellular] <-> L-alanyl-L-leucine [periplasm]

63. L-alanyl-L-leucine transport via ABC system, periplasmatic (ALALEUabcpp)
   L-alanyl-L-leucine [periplasm] + ATP [cytoplasm] + Water [cytoplasm] -> ADP [cytoplasm] + L-alanyl-L-leucine [cytoplasm] + proton [cytoplasm] + hydrogenphosphate [cytoplasm]

64. L-alanyl-L-threonine diffusion extracellular to periplasm (ALATHRtex)
   L-alanyl-L-threonine [extracellular] <-> L-alanyl-L-threonine [periplasm]

65. L-alanyl-L-threonine transport via ABC system, periplasmatic (ALATHRabcpp)
   L-alanyl-L-threonine [periplasm] + ATP [cytoplasm] + Water [cytoplasm] -> ADP [cytoplasm] + L-alanyl-L-threonine [cytoplasm] + proton [cytoplasm] + hydrogenphosphate [cytoplasm]

66. D-alanine diffusion extracellular to periplasm (ALA_Dtex)
   D-alanine [extracellular] <-> D-alanine [periplasm]

67. D-Alanine Transport via Proton Symport, periplasmatic (DALAt2rpp)
   D-alanine [periplasm] + proton [periplasm] <-> D-alanine [cytoplasm] + proton [cytoplasm]

68. L-alanine diffusion extracellular to periplasm (ALA_Ltex)
   L-alanine [extracellular] <-> L-alanine [periplasm]

69. L-Alanine Reversible Transport via Proton Symport, periplasmatic (ALAt2rpp)
   L-alanine [periplasm] + proton [periplasm] <-> L-alanine [cytoplasm] + proton [cytoplasm]

70. Allantoin diffusion extracellular to periplasm (ALLTNtex)
   Allantoin [extracellular] <-> Allantoin [periplasm]

71. Allatoin transport in via proton symport, periplasmatic (ALLTNt2rpp)
   Allantoin [periplasm] + proton [periplasm] <-> Allantoin [cytoplasm] + proton [cytoplasm]

72. 7-Amino Nitrozepam diffusion extracellular to periplasm (ANZPtex)
   7-Amino Nitrozepam [extracellular] <-> 7-Amino Nitrozepam [periplasm]

73. L-arabinose diffusion extracellular to periplasm (ARAB_Ltex)
   L-arabinose [extracellular] <-> L-arabinose [periplasm]

74. L-arabinose transport via ABC system, periplasmatic (ARBabcpp), EC 3.6.3.17
   L-arabinose [periplasm] + ATP [cytoplasm] + Water [cytoplasm] -> ADP [cytoplasm] + L-arabinose [cytoplasm] + proton [cytoplasm] + hydrogenphosphate [cytoplasm]

75. Arbutin diffusion extracellular to periplasm (ARBTtex)
   Arbutin [extracellular] <-> Arbutin [periplasm]

76. arbutin transport via PEP:Pyr PTS, periplasmatic (ARBTptspp)
   Arbutin [periplasm] + Phosphoenolpyruvate [cytoplasm] -> Arbutin 6-phosphate [cytoplasm] + Pyruvate [cytoplasm]

77. L-arginine diffusion extracellular to periplasm (ARG_Ltex)
   L-arginine [extracellular] <-> L-arginine [periplasm]

78. L-arginine transport via ABC system, periplasmatic (ARGabcpp), EC 3.6.3.21
   L-arginine [periplasm] + ATP [cytoplasm] + Water [cytoplasm] -> ADP [cytoplasm] + L-arginine [cytoplasm] + proton [cytoplasm] + hydrogenphosphate [cytoplasm]

79. Y+Lat2 Utilized Transport, periplasmatic (r1667pp)
   L-arginine [periplasm] + Ornithine [cytoplasm] <-> L-arginine [cytoplasm] + Ornithine [periplasm]

80. ornithine transport via ABC system, periplasmatic (ORNabcpp), EC 3.6.3.21
   ATP [cytoplasm] + Water [cytoplasm] + Ornithine [periplasm] -> ADP [cytoplasm] + proton [cytoplasm] + Ornithine [cytoplasm] + hydrogenphosphate [cytoplasm]

81. Ornithine diffusion extracellular to periplasm (ORNtex)
   Ornithine [extracellular] <-> Ornithine [periplasm]

82. arsenite diffusion extracellular to periplasm (ASO3tex)
   arsenite [extracellular] <-> arsenite [periplasm]

83. arsenite transport via diffusion, periplasmatic (ASO3tpp)
   arsenite [periplasm] <-> arsenite [cytoplasm]

84. arsenate diffusion extracellular to periplasm (ASO4tex)
   arsenate [extracellular] <-> arsenate [periplasm]

85. Arsenate transport via permease, periplasmatic (ASO4tpp)
   arsenate [periplasm] <-> arsenate [cytoplasm]

86. L-aspartate diffusion extracellular to periplasm (ASP_Ltex)
   L-aspartate [extracellular] <-> L-aspartate [periplasm]

87. L-aspartate transport via ABC system, periplasmatic (ASPabcpp), EC 3.6.3.21
   L-aspartate [periplasm] + ATP [cytoplasm] + Water [cytoplasm] -> ADP [cytoplasm] + L-aspartate [cytoplasm] + proton [cytoplasm] + hydrogenphosphate [cytoplasm]

88. Aspartate transport via proton symport (2 H) irreversible, periplasmatic (ASPt2_2ipp)
   L-aspartate [periplasm] + 2 proton [periplasm] -> L-aspartate [cytoplasm] + 2 proton [cytoplasm]

89. L-asparate transport via proton symport (3 H), periplasmatic (ASPt2_3pp)
   L-aspartate [periplasm] + 3 proton [periplasm] -> L-aspartate [cytoplasm] + 3 proton [cytoplasm]

90. (R)-3-hydroxybutyrate diffusion extracellular to periplasm (BHBtex)
   (R)-3-hydroxybutyrate [extracellular] <-> (R)-3-hydroxybutyrate [periplasm]

91. Transport of (R)-3-hydroxybutanoate [extraorganism-cytosol](passive), periplasmatic (BHBtppp)
   (R)-3-hydroxybutyrate [periplasm] <-> (R)-3-hydroxybutyrate [cytoplasm]

92. R 2 3 Butanediol diffusion extracellular to periplasm (BTD_RRtex)
   R R 2 3 Butanediol [extracellular] <-> R R 2 3 Butanediol [periplasm]

93. R R butanediol transport inout via diffusion reversible, periplasmatic (BTDt1_RRpp)
   R R 2 3 Butanediol [cytoplasm] <-> R R 2 3 Butanediol [periplasm]

94. butanesulfonate diffusion extracellular to periplasm (BUTSO3tex)
   butanesulfonate [extracellular] <-> butanesulfonate [periplasm]

95. butanesulfonate transport via ABC system, periplasmatic (BUTSO3abcpp)
   ATP [cytoplasm] + butanesulfonate [periplasm] + Water [cytoplasm] -> ADP [cytoplasm] + butanesulfonate [cytoplasm] + proton [cytoplasm] + hydrogenphosphate [cytoplasm]

96. Benzamide transport via proton symport, periplasm (BZAMt2rpp)
   Benzamide [periplasm] + proton [periplasm] <-> Benzamide [cytoplasm] + proton [cytoplasm]

97. beta-glucuronidase reaction product export Benzoate, periplasmatic (BZtepp)
   benzoate [cytoplasm] -> benzoate [periplasm]

98. benzoate diffusion extracellular to periplasm (BZtex)
   benzoate [extracellular] <-> benzoate [periplasm]

99. chenodeoxycholate diffusion extracellular to periplasm (C02528tex)
   chenodeoxycholate [extracellular] <-> chenodeoxycholate [periplasm]

100. calcium(2+) diffusion extracellular to periplasm (CA2tex), EC 3.6.3.8
   calcium(2+) [extracellular] <-> calcium(2+) [periplasm]

101. Calcium transport via proton antiport, irreversible, periplasmatic (CAt4ipp)
   calcium(2+) [periplasm] + proton [cytoplasm] -> calcium(2+) [cytoplasm] + proton [periplasm]

102. Cob(I)alamin diffusion extracellular to periplasm (CBL1tex)
   Cob(I)alamin [extracellular] <-> Cob(I)alamin [periplasm]

103. Cob(1)alamin transport via ABC system, periplasmatic (CBL1abcpp), EC 3.6.3.33
   ATP [cytoplasm] + Cob(I)alamin [periplasm] + Water [cytoplasm] -> ADP [cytoplasm] + Cob(I)alamin [cytoplasm] + proton [cytoplasm] + hydrogenphosphate [cytoplasm]

104. Cobalamin secretion, periplasmatic (CBl1tepp)
   Cob(I)alamin [cytoplasm] -> Cob(I)alamin [periplasm]

105. Cob(II)alamin diffusion extracellular to periplasm (CBL2tex)
   Cob(II)alamin [extracellular] <-> Cob(II)alamin [periplasm]

106. Cob(II)alamin transport via ABC system, periplasmatic (CBL2abcpp)
   ATP [cytoplasm] + Cob(II)alamin [periplasm] + Water [cytoplasm] -> ADP [cytoplasm] + Cob(II)alamin [cytoplasm] + proton [cytoplasm] + hydrogenphosphate [cytoplasm]

107. cadmium transport out via ABC system, periplasmatic (CD2abc1pp)
   ATP [cytoplasm] + Cadmium [cytoplasm] + Water [cytoplasm] -> ADP [cytoplasm] + Cadmium [periplasm] + proton [cytoplasm] + hydrogenphosphate [cytoplasm]

108. Cadmium diffusion extracellular to periplasm (CD2tex)
   Cadmium [extracellular] <-> Cadmium [periplasm]

109. cellobiose diffusion extracellular to periplasm (CELLBtex)
   cellobiose [extracellular] <-> cellobiose [periplasm]

110. cellobiose transport via PEPPyr PTS, periplasmatic (CELBptspp)
   cellobiose [periplasm] + Phosphoenolpyruvate [cytoplasm] -> 6-Phospho-beta-D-glucosyl-(1,4)-D-glucose [cytoplasm] + Pyruvate [cytoplasm]

111. L-cysteinylglycine diffusion extracellular to periplasm (CGLYtex)
   L-cysteinylglycine [extracellular] <-> L-cysteinylglycine [periplasm]

112. L-cysteinylglycine transport via ABC system, periplasmatic (CGLYabcpp)
   ATP [cytoplasm] + L-cysteinylglycine [periplasm] + Water [cytoplasm] -> ADP [cytoplasm] + L-cysteinylglycine [cytoplasm] + proton [cytoplasm] + hydrogenphosphate [cytoplasm]

113. Chloramphenicol diffusion extracellular to periplasm (CHLPHNCLtex)
   Chloramphenicol [extracellular] <-> Chloramphenicol [periplasm]

114. Cholate diffusion extracellular to periplasm (CHOLATEtex)
   Cholate [extracellular] <-> Cholate [periplasm]

115. Choline diffusion extracellular to periplasm (CHOLtex)
   Choline [extracellular] <-> Choline [periplasm]

116. choline transport via proton symport, reversible, periplasmatic (CHLt2rpp)
   Choline [periplasm] + proton [periplasm] <-> Choline [cytoplasm] + proton [cytoplasm]

117. Citrate diffusion extracellular to periplasm (CITtex)
   Citrate [extracellular] <-> Citrate [periplasm]

118. citrate transport in via proton symport, periplasmatic (CITt2pp)
   Citrate [periplasm] + proton [periplasm] -> Citrate [cytoplasm] + proton [cytoplasm]

119. iron (III) dicitrate transport via ABC system, periplasmatic (FEDCabcpp)
   ATP [cytoplasm] + 2 Citrate [periplasm] + Fe3+ [periplasm] + Water [cytoplasm] -> ADP [cytoplasm] + 2 Citrate [cytoplasm] + Fe3+ [cytoplasm] + proton [cytoplasm] + hydrogenphosphate [cytoplasm]

120. Chloride diffusion extracellular to periplasm (CLtex)
   Chloride [extracellular] <-> Chloride [periplasm]

121. Major Facilitator(MFS) TCDB:2.A.1.14.6, periplasmatic (r2137pp)
   Chloride [periplasm] <-> Chloride [cytoplasm]

122. carbon dioxide diffusion extracellular to periplasm (CO2tex)
   Carbon dioxide [extracellular] <-> Carbon dioxide [periplasm]

123. CO2 Transporter via Diffusion, periplasmatic (CO2tpp)
   Carbon dioxide [periplasm] <-> Carbon dioxide [cytoplasm]

124. Co2+ diffusion extracellular to periplasm (COBALT2tex)
   Co2+ [extracellular] <-> Co2+ [periplasm]

125. cobalt transport in/out via permease (no H+), periplasmatic (COBALTt5pp)
   Co2+ [cytoplasm] <-> Co2+ [periplasm]

126. cytosine diffusion extracellular to periplasm (CSNtex)
   cytosine [extracellular] <-> cytosine [periplasm]

127. cytosine transport in via proton symport, periplasmatic (CSNt2pp)
   cytosine [periplasm] + proton [periplasm] -> cytosine [cytoplasm] + proton [cytoplasm]

128. Cu2+ diffusion extracellular to periplasm (CU2tex)
   Cu2+ [extracellular] <-> Cu2+ [periplasm]

129. Copper transport via ABC system, periplasmatic (Cuabcpp)
   ATP [cytoplasm] + Cu2+ [periplasm] + Water [cytoplasm] -> ADP [cytoplasm] + Cu2+ [cytoplasm] + proton [cytoplasm] + hydrogenphosphate [cytoplasm]

130. Copper export via ATPase, periplasmatic (Cut1pp)
   ATP [cytoplasm] + Cu2+ [cytoplasm] + Water [cytoplasm] -> ADP [cytoplasm] + Cu2+ [periplasm] + proton [cytoplasm] + hydrogenphosphate [cytoplasm]

131. Cytidine diffusion extracellular to periplasm (CYTDtex)
   Cytidine [extracellular] <-> Cytidine [periplasm]

132. Cytidine Transport in via Proton Symport, Reversible, periplasmatic (CYTDt2rpp)
   Cytidine [periplasm] + proton [periplasm] <-> Cytidine [cytoplasm] + proton [cytoplasm]

133. Clonazepam diffusion extracellular to periplasm (CZPtex)
   Clonazepam [extracellular] <-> Clonazepam [periplasm]

134. diacetyl transport out via proton antiport, periplasmatic (DACTt3pp)
   Diacetyl [cytoplasm] + proton [periplasm] -> Diacetyl [periplasm] + proton [cytoplasm]

135. Diacetyl diffusion extracellular to periplasm (DIACTtex)
   Diacetyl [extracellular] <-> Diacetyl [periplasm]

136. 2-deoxyadenosine diffusion extracellular to periplasm (DAD_2tex)
   2-deoxyadenosine [extracellular] <-> 2-deoxyadenosine [periplasm]

137. deoxyadenosine transport in via proton symport reversible, periplasmatic (DADNt2rpp)
   2-deoxyadenosine [periplasm] + proton [periplasm] <-> 2-deoxyadenosine [cytoplasm] + proton [cytoplasm]

138. deoxycholic acid diffusion extracellular to periplasm (DCHACtex)
   deoxycholic acid [extracellular] <-> deoxycholic acid [periplasm]

139. Deoxycytidine diffusion extracellular to periplasm (DCYTtex)
   Deoxycytidine [extracellular] <-> Deoxycytidine [periplasm]

140. deoxycytidine transport in via proton symport reversible, periplasmatic (DCYTt2rpp)
   Deoxycytidine [periplasm] + proton [periplasm] <-> Deoxycytidine [cytoplasm] + proton [cytoplasm]

141. Gemcitabine diffusion extracellular to periplasm (DFDCYTDtex)
   Gemcitabine [extracellular] <-> Gemcitabine [periplasm]

142. Cytidine Deaminase (Gemcitabine), periplasmatic (DFDCYTDDepp)
   Gemcitabine + Water + proton -> 2,2-Difluorodeoxyuridine + Ammonium  (periplasm)

143. 2,2-Difluorodeoxyuridine diffusion extracellular to periplasm (DFDURItex)
   2,2-Difluorodeoxyuridine [extracellular] <-> 2,2-Difluorodeoxyuridine [periplasm]

144. glycochenodeoxycholate diffusion extracellular to periplasm (DGCHOLtex)
   glycochenodeoxycholate [extracellular] <-> glycochenodeoxycholate [periplasm]

145. Deoxyguanosine diffusion extracellular to periplasm (DGSNtex)
   Deoxyguanosine [extracellular] <-> Deoxyguanosine [periplasm]

146. deoxyguanosine transport in via proton symport, periplasmatic (DGSNt2pp)
   Deoxyguanosine [periplasm] + proton [periplasm] -> Deoxyguanosine [cytoplasm] + proton [cytoplasm]

147. 2,3-dihydroxicinnamic acid diffusion extracellular to periplasm (DHCINNMtex)
   2,3-dihydroxicinnamic acid [extracellular] <-> 2,3-dihydroxicinnamic acid [periplasm]

148. 2,3-dihydroxicinnamic acid transport in via proton symport reversible, periplasmatic (DHCINNMt2rpp)
   2,3-dihydroxicinnamic acid [periplasm] + proton [periplasm] <-> 2,3-dihydroxicinnamic acid [cytoplasm] + proton [cytoplasm]

149. 3-(2,3-Dihydroxyphenyl)propanoate diffusion extracellular to periplasm (DHPPPNtex)
   3-(2,3-Dihydroxyphenyl)propanoate [extracellular] <-> 3-(2,3-Dihydroxyphenyl)propanoate [periplasm]

150. 3-(2,3-Dihydroxyphenyl)propanoate transport in via proton symport reversible, periplasmatic (DHPPPNt2rpp)
   3-(2,3-Dihydroxyphenyl)propanoate [periplasm] + proton [periplasm] <-> 3-(2,3-Dihydroxyphenyl)propanoate [cytoplasm] + proton [cytoplasm]

151. Deoxyinosine diffusion extracellular to periplasm (DINtex)
   Deoxyinosine [extracellular] <-> Deoxyinosine [periplasm]

152. deoxyinosine transport in via proton symport, periplasmatic (DINSt2pp)
   Deoxyinosine [periplasm] + proton [periplasm] -> Deoxyinosine [cytoplasm] + proton [cytoplasm]

153. 2-deoxy-D-ribose diffusion extracellular to periplasm (DRIBtex)
   2-deoxy-D-ribose [extracellular] <-> 2-deoxy-D-ribose [periplasm]

154. Deoxyribose transport via ABC system, periplasmatic (DRIBabcpp)
   ATP [cytoplasm] + 2-deoxy-D-ribose [periplasm] + Water [cytoplasm] -> ADP [cytoplasm] + 2-deoxy-D-ribose [cytoplasm] + proton [cytoplasm] + hydrogenphosphate [cytoplasm]

155. Deoxyuridine diffusion extracellular to periplasm (DURItex)
   Deoxyuridine [extracellular] <-> Deoxyuridine [periplasm]

156. deoxyuridine transport in via proton symport, periplasmatic (DURIt2pp)
   Deoxyuridine [periplasm] + proton [periplasm] -> Deoxyuridine [cytoplasm] + proton [cytoplasm]

157. etha[c] diffusion extracellular to periplasm (ETHAtex)
   Ethanolamine [extracellular] <-> Ethanolamine [periplasm]

158. Ethanolamine transport in via proton symport, periplasmatic (ETHAt2pp)
   Ethanolamine [periplasm] + proton [periplasm] -> Ethanolamine [cytoplasm] + proton [cytoplasm]

159. ethanesulfonate diffusion extracellular to periplasm (ETHSO3tex)
   ethanesulfonate [extracellular] <-> ethanesulfonate [periplasm]